A KEGG organism pathway
Organism: Moorena producens (Prokaryotes > Bacteria > Cyanobacteriota > Moorena)
Genes are placed on KEGG's reference pathway by orthology. The organism may not use every step.

Reaction sequence 1
1. Nitrate => Nitrite. Nitrite + H2O + 2 Oxidized ferredoxin <=> Nitrate + 2 Reduced ferredoxin (R00791, EC 1.7.7.2). Catalysed by ferredoxin-nitrate reductase: BJP34_10820.
2. Nitrite => Ammonia. Ammonia + 2 H2O + 6 Oxidized ferredoxin <=> Nitrite + 6 Reduced ferredoxin + 6 H+ (R00790, EC 1.7.7.1). Catalysed by ferredoxin-nitrite reductase: nirA (BJP34_10800).

Name of this pathway: Nitrogen cycle - Moorena producens
KEGG pathway mpro01310
Class: Pathway map

Modules complete in this genome
- Assimilatory nitrate reduction, nitrate => ammonia (M00531)
